biotin biosynthesis I in Clostridium celatum
Subsystem of 36834.0 (lanl/friendlyNets), a genome-scale metabolic model of Clostridium celatum. It holds 9 reactions and 4 genes.
The model file names no subsystems; reactions are grouped by the subsystem or pathway that their identifiers have in BiGG, VMH, KEGG or MetaCyc, so a group may be only a fragment of its pathway.

1. rxn41452_c0, EC 2.1.1.197
   S-Adenosyl-L-methionine + Malonyl-acyl-carrierprotein- → S-Adenosyl-homocysteine + Malonyl-acp-methyl-ester  (cytosol)

2. 3-oxo-glutaryl-[acp] methyl ester synthase (rxn47768_c0)
   Malonyl-acp-methyl-ester + Malonyl-acyl-carrierprotein- ⇌ CO2 + ACP + 3-Ketoglutaryl-ACP-methyl-ester  (cytosol)
   Genes: MCE9654517.1

3. 3-oxo-glutaryl-[acp] methyl ester reductase (rxn21857_c0), EC 1.1.1.100
   3-Ketoglutaryl-ACP-methyl-ester + NADPH + H+ ⇌ 3-Hydroxyglutaryl-ACP-methyl-ester + NADP  (cytosol)
   Genes: MCE9654516.1 or MCE9654822.1

4. RXN-11477 (rxn21858_c0), EC 4.2.1.59
   3-Hydroxyglutaryl-ACP-methyl-ester → Enoylglutaryl-ACP-methyl-esters + H2O  (cytosol)
   Genes: MCE9654519.1

5. RXN-11478 (rxn21859_c0), EC 1.3.1.10
   NADPH + H+ + Enoylglutaryl-ACP-methyl-esters → Glutaryl-ACP-methyl-esters + NADP  (cytosol)

6. RXN-11479 (rxn21860_c0), EC 2.3.1.41
   Malonyl-acyl-carrierprotein- + Glutaryl-ACP-methyl-esters → CO2 + ACP + 3-Ketopimeloyl-ACP-methyl-esters  (cytosol)

7. 3-oxo-pimeloyl-[acp] methyl ester reductase (rxn21861_c0), EC 1.1.1.100
   3-Ketopimeloyl-ACP-methyl-esters + NADPH + H+ ⇌ NADP + 3-hydroxypimeloyl-ACP-methyl-esters  (cytosol)
   Genes: MCE9654516.1 or MCE9654822.1

8. RXN-11481 (rxn21862_c0), EC 4.2.1.59
   3-hydroxypimeloyl-ACP-methyl-esters → Enoylpimeloyl-ACP-methyl-esters + H2O  (cytosol)
   Genes: MCE9654519.1

9. RXN-11482 (rxn21863_c0), EC 1.3.1.10
   NADPH + H+ + Enoylpimeloyl-ACP-methyl-esters → NADP + O-[S-(6-methoxycarbonylhexanoyl)pantetheine-4'-phosphoryl]-L-serine(1-) residue  (cytosol)